Pyrimidine catabolism in Klebsiella pneumoniae subsp pneumoniae 12 3578
Subsystem of AGORA2 Klebsiella pneumoniae subsp pneumoniae 12 3578, a genome-scale metabolic model of Klebsiella pneumoniae subsp pneumoniae 12 3578, version 2.01. It holds 18 reactions and 29 genes.
Reactions are grouped by the subsystem they have in other AGORA2 strains.

- 2-Deoxy-5-hydroxymethylcytidine-5-diphosphate + ATP ⇌ 2-Deoxy-5-hydroxymethylcytidine-5-triphosphate + ADP in the cytoplasm. ATP:2-deoxy-5-hydroxymethylcytidine-5-diphosphate phosphotransferase, encoded by WP_004144312.1.
- cytosine + H2O + H+ → Ammonium + uracil in the cytoplasm. Cytosine Deaminase (EC 3.5.4.1), encoded by J175_RS0113140 or J175_RS0104265 or WP_017899071.1 or J175_RS0108880 or WP_017899949.1.
- phosphate + Uridine ⇌ alpha-D-Ribose 1-phosphate + uracil in the cytoplasm. Pyrimidine-Nucleoside Phosphorylase (Uracil) (EC 2.4.2.2, 2.4.2.3), encoded by J175_RS0107135 or WP_002883419.1.
- dCTP + 2 H2O → dUMP + Ammonium + Diphosphate in the cytoplasm. dCTP aminohydrolase (dUMP-forming), encoded by J175_RS0106650 or WP_017899328.1.
- dUMP + H2O → Deoxyuridine + phosphate in the cytoplasm. 5-Nucleotidase (dUMP) (EC 3.1.3.5, 3.1.3.89), encoded by J175_RS0102505 or J175_RS0105130.
- 5,6-dihydrouracil + H2O → N-carbamoyl-beta-alaninate + H+ in the cytoplasm. Dihydropyrimidinase (5, 6-Dihydrouracil) (EC 3.5.2.2), encoded by J175_RS0117430 or J175_RS0123420 or J175_RS0123625 or J175_RS0126485 or J175_RS0126475 or J175_RS0117095 or J175_RS0127530.
- N-carbamoyl-beta-alaninate + H2O + 2 H+ → beta-alanine + CO2 + Ammonium in the cytoplasm. B-Ureidopropionase (EC 3.5.1.6), encoded by J175_RS0103915.
- 5,6-dihydrothymine + H2O → 3-Ureidoisobutyrate + H+ in the cytoplasm. Dihydropyrimidinase (Dihydrothymine) (EC 3.5.2.2), encoded by J175_RS0126475 or J175_RS0127530 or J175_RS0117095 or J175_RS0117430 or J175_RS0123420 or J175_RS0123625 or J175_RS0126485.
- 3-Ureidoisobutyrate + H2O + 2 H+ → D-3-Amino-isobutanoate + CO2 + Ammonium in the cytoplasm. Beta-Ureidopropionase (D-3-Amino-Isobutanoate Forming), encoded by J175_RS0103915.
- dUTP + H2O → dUMP + H+ + Diphosphate in the cytoplasm. DUTP Diphosphatase (EC 3.6.1.-, 3.6.1.23, 3.6.1.9), encoded by J175_RS0114320 or WP_017900056.1 or WP_004201292.1 or WP_004205255.1 or WP_004205726.1 or J175_RS0110455.
- 5-Methylcytosine + H2O + H+ → Ammonium + Thymine in the cytoplasm. 5-Methylcytosine aminohydrolase (EC 3.5.4.1), encoded by WP_017899071.1 or J175_RS0108880 or WP_017899949.1 or J175_RS0104265 or J175_RS0113140.
- phosphate + Thymidine ⇌ 2-Deoxy-D-ribose 1-phosphate + Thymine in the cytoplasm. Thymidine Phosphorylase (EC 2.4.2.2, 2.4.2.4), encoded by WP_004886532.1 or J175_RS0125735.
- H2O + UMP → phosphate + Uridine in the cytoplasm. 5-Nucleotidase (UMP) (EC 3.1.3.5), encoded by J175_RS0102505.
- dCMP + H2O → Deoxycytidine + phosphate in the cytoplasm. 5-Nucleotidase (dCMP) (EC 3.1.3.5, 3.1.3.89), encoded by J175_RS0102505.
- Deoxycytidine + H2O + H+ → Deoxyuridine + Ammonium in the cytoplasm. Deoxycytidine Deaminase (EC 3.5.4.5), encoded by WP_017899328.1 or J175_RS0106650 or J175_RS0102390.
- CMP + H2O → Cytidine + phosphate in the cytoplasm. 5-Nucleotidase (CMP) (EC 3.1.3.5, 3.1.3.91), encoded by J175_RS0102505.
- Cytidine + H2O + H+ → Ammonium + Uridine in the cytoplasm. Cytidine Deaminase (EC 3.5.4.5), encoded by J175_RS0106650 or WP_017899328.1 or J175_RS0102390.
- dTMP + H2O → phosphate + Thymidine in the cytoplasm. 5-Nucleotidase (dTMP) (EC 3.1.3.35, 3.1.3.5, 3.1.3.89), encoded by J175_RS0102505.

Genes: WP_004144312.1, J175_RS0103915, J175_RS0113140, J175_RS0104265, WP_017899071.1, J175_RS0108880, WP_017899949.1, J175_RS0106650, WP_017899328.1, J175_RS0102390, J175_RS0117430, J175_RS0123420, J175_RS0123625, J175_RS0126485, J175_RS0126475, J175_RS0117095, J175_RS0127530, J175_RS0114320, WP_017900056.1, WP_004201292.1, WP_004205255.1, WP_004205726.1, J175_RS0110455, J175_RS0102505, J175_RS0105130, J175_RS0107135, WP_002883419.1, WP_004886532.1, J175_RS0125735